Pathway: Biosynthesis of nucleotide sugars - Candidate division WWE3 bacterium RAAC2_WWE3_1
KEGG pathway wwe01250
Organism: Candidate division WWE3 bacterium RAAC2_WWE3_1 (Prokaryotes > Bacteria > Bacteria incertae sedis > Bacteria candidate phyla)
Genes are placed on KEGG's reference pathway by orthology. The organism may not use every step.
Class: Pathway map

[dTDP-L-Rha biosynthesis, Glc-1P => dTDP-L-Rha (module M00793, complete in this genome)]
1. D-Glucose 1-phosphate => dTDP-glucose. dTTP + D-Glucose 1-phosphate <=> Diphosphate + dTDP-glucose (R02328, EC 2.7.7.24). Catalysed by glucose-1-phosphate thymidylyltransferase: P147_WWE3C01G0125.
2. dTDP-glucose => dTDP-4-oxo-6-deoxy-D-glucose. dTDP-glucose <=> dTDP-4-oxo-6-deoxy-D-glucose + H2O (R06513, EC 4.2.1.46). Catalysed by dTDP-glucose 4,6-dehydratase: P147_WWE3C01G0126.
3. dTDP-4-oxo-6-deoxy-D-glucose <=> dTDP-4-dehydro-beta-L-rhamnose (R06514, EC 5.1.3.13). Catalysed by dTDP-4-dehydrorhamnose 3,5-epimerase: P147_WWE3C01G0127.
4. dTDP-4-dehydro-beta-L-rhamnose => dTDP-L-rhamnose. dTDP-L-rhamnose + NADP+ <=> dTDP-4-dehydro-beta-L-rhamnose + NADPH + H+ (R02777, EC 1.1.1.133). Catalysed by dTDP-4-dehydrorhamnose reductase: P147_WWE3C01G0124.

[UDP-GlcA/GalA biosynthesis, UDP-Glc => UDP-GlcA => UDP-GalA (module M00999, complete in this genome)]
1. UDP-glucose => UDP-glucuronate. UDP-glucose + H2O + 2 NAD+ <=> UDP-glucuronate + 2 NADH + 2 H+ (R00286, EC 1.1.1.22). Catalysed by UDPglucose 6-dehydrogenase: P147_WWE3C01G0085.
2. UDP-glucuronate <=> UDP-D-galacturonate (R01385, EC 5.1.3.6). Catalysed by UDP-glucuronate 4-epimerase: P147_WWE3C01G0836.

[UDP-Glc biosynthesis, Glc => UDP-Glc (module M00549, partly present)]
1. alpha-D-Glucose => alpha-D-Glucose 6-phosphate. Reaction R01786 or R02189. No gene is listed for this step.
2. alpha-D-Glucose 6-phosphate => D-Glucose 1-phosphate. D-Glucose 1-phosphate <=> alpha-D-Glucose 6-phosphate (R00959, EC 5.4.2.2). Catalysed by phosphomannomutase / phosphoglucomutase: P147_WWE3C01G0144.
3. D-Glucose 1-phosphate => UDP-glucose. UTP + D-Glucose 1-phosphate <=> Diphosphate + UDP-glucose (R00289, EC 2.7.7.9). Catalysed by UTP--glucose-1-phosphate uridylyltransferase: P147_WWE3C01G0181, galU (P147_WWE3C01G0392).

[GDP-Man biosynthesis, Man => GDP-Man (module M01015, partly present)]
1. D-Mannose => D-Mannose 6-phosphate. Reaction R01326. No gene is listed for this step.
2. D-Mannose 6-phosphate <=> D-Mannose 1-phosphate (R01818, EC 5.4.2.8). Catalysed by phosphomannomutase / phosphoglucomutase: P147_WWE3C01G0144.
3. D-Mannose 1-phosphate => GDP-mannose. GTP + D-Mannose 1-phosphate <=> Diphosphate + GDP-mannose (R00885, EC 2.7.7.13). Catalysed by mannose-1-phosphate guanylyltransferase: P147_WWE3C01G0741.

[Further reactions]
UDP-N-acetyl-alpha-D-glucosamine => UDP-N-acetyl-3-(1-carboxyvinyl)-D-glucosamine. Phosphoenolpyruvate + UDP-N-acetyl-alpha-D-glucosamine <=> UDP-N-acetyl-3-(1-carboxyvinyl)-D-glucosamine + Orthophosphate (R00660, EC 2.5.1.7). Catalysed by UDP-N-acetylglucosamine 1-carboxyvinyltransferase: P147_WWE3C01G0159.
D-glycero-beta-D-manno-Heptose 1-phosphate => ADP-D-glycero-beta-D-manno-heptose. ATP + D-glycero-beta-D-manno-Heptose 1-phosphate <=> Diphosphate + ADP-D-glycero-beta-D-manno-heptose (R05644, EC 2.7.7.70). Catalysed by D-glycero-beta-D-manno-heptose 1-phosphate adenylyltransferase: P147_WWE3C01G0738.
UDP-glucuronate => UDP-D-xylose. UDP-glucuronate <=> UDP-D-xylose + CO2 (R01384, EC 4.1.1.35). Catalysed by UDP-glucuronate decarboxylase: P147_WWE3C01G0415.
alpha-D-Galactose 1-phosphate => UDP-alpha-D-galactose. UDP-glucose + alpha-D-Galactose 1-phosphate <=> D-Glucose 1-phosphate + UDP-alpha-D-galactose (R00955, EC 2.7.7.12). Catalysed by UDPglucose--hexose-1-phosphate uridylyltransferase: P147_WWE3C01G0574.
UDP-N-acetyl-alpha-D-glucosamine <=> UDP-N-acetyl-D-mannosamine (R00420, EC 5.1.3.14). Catalysed by UDP-N-acetylglucosamine 2-epimerase (non-hydrolysing): P147_WWE3C01G0724.
UDP-glucose <=> UDP-alpha-D-galactose (R00291, EC 5.1.3.2). Catalysed by UDP-glucose 4-epimerase: P147_WWE3C01G0609.

[Modules complete in this genome]
dTDP-L-Rha biosynthesis, Glc-1P => dTDP-L-Rha (M00793)
UDP-GlcA/GalA biosynthesis, UDP-Glc => UDP-GlcA => UDP-GalA (M00999)
